Chloroalkane and chloroalkene degradation in Nocardia farcinica (strain IFM 10152)
Subsystem of Path2Models BMID000000141699, a genome-scale metabolic model of Nocardia farcinica (strain IFM 10152). It holds 11 reactions and 18 genes.
The model assigns no subsystems; reactions are grouped by the KEGG pathway of their KEGG reaction, so a group may be only a fragment of its pathway. Arrows are two-way because the pipeline did not curate directions.

- H2O + (E)-1,3-dichloropropene <=> H(+) + Cl(-) + 3-chloroprop-2-en-1-ol in the intracellular. trans-1,3-Dichloropropene chlorohydrolase (EC 3.8.1.5), encoded by NFA_RS13125 [nfa26230]. KEGG R05367.
- H(+) + NADH(2-) + trans-3-Chloroallyl aldehyde <=> 3-chloroprop-2-en-1-ol + NAD(+) in the intracellular. trans-3-Chloro-2-propene-1-ol:NAD+ oxidoreductase (EC 1.1.1.1), encoded by NFA_RS06465 [nfa12770] or NFA_RS08095 [nfa16040] or NFA_RS10545 [nfa20970] or NFA_RS11380 [nfa22650] or NFA_RS14440 [nfa28910] or NFA_RS17520 [nfa35090] or NFA_RS17780 [nfa35620] or NFA_RS19390 [nfa38820]. KEGG R05233.
- H(+) + NADH(2-) + acetyl-CoA(4-) <=> CoA + oxirane + NAD(+) in the intracellular. R05351 (EC 1.1.1.-), encoded by NFA_RS11385 [nfa22660] or NFA_RS15355 [nfa30750]. KEGG R05351.
- H(+) + NADH(2-) + cis-3-Chloroallyl aldehyde <=> cis-3-chloroprop-2-en-1-ol + NAD(+) in the intracellular. cis-3-chloro-2-propene-1-ol:NAD+ oxidoreductase (EC 1.1.1.1), encoded by NFA_RS06465 [nfa12770] or NFA_RS08095 [nfa16040] or NFA_RS10545 [nfa20970] or NFA_RS11380 [nfa22650] or NFA_RS14440 [nfa28910] or NFA_RS17520 [nfa35090] or NFA_RS17780 [nfa35620] or NFA_RS19390 [nfa38820]. KEGG R05234.
- H2O + (Z)-1,3-dichloropropene <=> H(+) + Cl(-) + cis-3-chloroprop-2-en-1-ol in the intracellular. cis-1,3-Dichloropropene chlorohydrolase (EC 3.8.1.5), encoded by NFA_RS13125 [nfa26230]. KEGG R05368.
- H2O + 1,2-dichloroethane <=> H(+) + 2-chloroethanol + Cl(-) in the intracellular. 1,2-Dichloroethane halidohydrolase (EC 3.8.1.5), encoded by NFA_RS13125 [nfa26230]. KEGG R05284.
- 4 H(+) + 3 Cl(-) + glyoxylate + NAD(+) <=> H(+) + NADH(2-) + trichloroethene + H2O + dioxygen in the intracellular. toluene dioxygenase (EC 1.14.12.11), encoded by NFA_RS06155 [nfa12150]. KEGG R09151.
- 5 H(+) + 2 formate + 3 Cl(-) + NAD(+) <=> H(+) + NADH(2-) + trichloroethene + 2 H2O + dioxygen in the intracellular. toluene dioxygenase (EC 1.14.12.11), encoded by NFA_RS06155 [nfa12150]. KEGG R09152.
- 2 H(+) + NADH(2-) + chloroacetate <=> chloroacetaldehyde + H2O + NAD(+) in the intracellular. Chloroacetaldehyde:NAD+ oxidoreductase (EC 1.2.1.-, 1.2.1.3), encoded by NFA_RS06105 [nfa12040] or NFA_RS06185 [nfa12210] or adh [nfa29950] or NFA_RS23125 [nfa46630] or NFA_RS27190 [nfa54770] or amaB [nfa9820]. KEGG R05286.
- H2O + trans-3-Chloroallyl aldehyde <=> 2 H(+) + 3-chloroacrylate in the intracellular. R05237 (EC 1.2.1.3), encoded by NFA_RS06105 [nfa12040] or NFA_RS06185 [nfa12210] or adh [nfa29950] or NFA_RS23125 [nfa46630] or NFA_RS27190 [nfa54770] or amaB [nfa9820]. KEGG R05237.
- H2O + cis-3-Chloroallyl aldehyde <=> 2 H(+) + cis-3-Chloroacrylic acid in the intracellular. R05238 (EC 1.2.1.3), encoded by NFA_RS06105 [nfa12040] or NFA_RS06185 [nfa12210] or adh [nfa29950] or NFA_RS23125 [nfa46630] or NFA_RS27190 [nfa54770] or amaB [nfa9820]. KEGG R05238.

Genes: NFA_RS11385, NFA_RS15355, NFA_RS13125, NFA_RS06465, NFA_RS08095, NFA_RS10545, NFA_RS11380, NFA_RS14440, NFA_RS17520, NFA_RS17780, NFA_RS19390, NFA_RS06105, NFA_RS06185, adh, NFA_RS23125, NFA_RS27190, amaB, NFA_RS06155